One subsystem of AGORA2 Helicobacter pylori HP250AFii, a genome-scale metabolic model of Helicobacter pylori HP250AFii, version 2.01: 4 reactions and 5 genes.
Reactions are grouped by the subsystem they have in other AGORA2 strains.

reaction | equation | compartment | EC | gene rule | PMID
thiol-containing-reductant:hydroperoxide oxidoreductase | 2 Aryl thiol + Hydroperoxide <=> H2O + alcohol + Oxidized thiol-containing reductant (R-S-S-R) | cytoplasm | - | WP_000412964.1 | -
2-mercaptoethanesulfonate,acetoacetate:NADP+ oxidoreductase | Acetoacetate + Coenzyme M + NADP+ <=> CO2 + NADPH + 2-(2-Oxopropylthio)ethanesulfonate | cytoplasm | - | WP_000564403.1 | -
Thioredoxin reductase (EC 1.8.1.9) | H+ + NADPH + Oxidized thioredoxin <=> NADP+ + Reduced thioredoxin | cytoplasm | 1.8.1.9 | HMPREF1438_RS04105 | -
Thiosulfate thiol sulfurtransferase | 2 Reduced glutathione + thiosulfate(2-) <=> Oxidized glutathione + Hydrogen sulfide + Sulfite | cytoplasm | - | HMPREF1438_RS02150 or HMPREF1438_RS06605 | -

Genes: WP_000412964.1, WP_000564403.1, HMPREF1438_RS04105, HMPREF1438_RS02150, HMPREF1438_RS06605

Subsystem: Sulfur metabolism